One subsystem of SRR22360836_bin.2 (ParkinsonLab/Chicken_microbiome), a genome-scale metabolic model of an organism or community that the file does not name: 6 reactions and 3 genes.

reaction | equation | compartment | EC | gene rule | PMID
Ethanol:NADP+ oxidoreductase | NADP + Ethanol <-> H+ + Acetaldehyde + NADPH | cytosol | 1.1.1.2 | k141_33621_4801_6036 | -
Glycerol:NADP+ oxidoreductase | NADP + Glycerol <-> H+ + NADPH + D-Glyceraldehyde | cytosol | 1.1.1.2 | k141_33621_4801_6036 | -
butanal:NAD+ oxidoreductase (CoA-acylating) | NAD + CoA + Butanal <-> H+ + NADH + Butyryl-CoA | cytosol | 1.2.1.57 | k141_114030_6161_8119 or k141_33621_3442_6021 | -
butanal:NADP+ oxidoreductase (CoA-acylating) | CoA + NADP + Butanal <-> H+ + NADPH + Butyryl-CoA | cytosol | 1.2.1.57 | k141_114030_6161_8119 or k141_33621_3442_6021 | -
indole-3-ethanol:NADP+ oxidoreductase | NADP + Tryptophol <-> H+ + NADPH + Indoleacetaldehyde | cytosol | 1.1.1.2 | k141_33621_4801_6036 | -
6-Hydroxyhexanoate:NADP+ oxidoreductase | NADP + 6-Hydroxyhexanoate <-> H+ + NADPH + 6-Oxohexanoate | cytosol | 1.1.1.2 | k141_33621_4801_6036 | -

Genes: k141_33621_4801_6036, k141_114030_6161_8119, k141_33621_3442_6021

Subsystem: pyruvate fermentation to butanol I